Purine and Pyrimidine Biosynthesis in Erysipelothrix rhusiopathiae str Fujisawa
Subsystem of EMBL GEMs Erysipelothrix rhusiopathiae str Fujisawa, a genome-scale metabolic model of Erysipelothrix rhusiopathiae str Fujisawa. It holds 13 reactions and 10 genes.
The model file names no subsystems; reactions are grouped by the subsystem or pathway that their identifiers have in BiGG, VMH, KEGG or MetaCyc, so a group may be only a fragment of its pathway.

1. Aminoimidazole riboside kinase
   ATP + Aminoimidazole-riboside => ADP + 5-amino-1-(5-phospho-D-ribosyl)imidazole + H+  (cytosol)

2. CTP synthase (glutamine), EC 6.3.4.2
   ATP + L-Glutamine + H2O + UTP => ADP + CTP + L-Glutamate + 2 H+ + Phosphate  (cytosol)
   Genes: WP_003774293.1

3. Orotidine-5'-phosphate decarboxylase, EC 4.1.1.23
   H+ + Orotidine 5'-phosphate => CO2 + UMP  (cytosol)
   Genes: WP_013852400.1

4. Orotate phosphoribosyltransferase, EC 2.4.2.10
   Orotidine 5'-phosphate + Diphosphate <=> Orotate + 5-Phospho-alpha-D-ribose 1-diphosphate  (cytosol)
   Genes: WP_013852401.1

5. Phosphoribosylaminoimidazolesuccinocarboxamide synthase, EC 6.3.2.6
   5-amino-1-(5-phospho-D-ribosyl)imidazole-4-carboxylate + L-Aspartate + ATP => (S)-2-[5-Amino-1-(5-phospho-D-ribosyl)imidazole-4-carboxamido]succinate + ADP + H+ + Phosphate  (cytosol)

6. Adenylosuccinate lyase, EC 4.3.2.2
   (S)-2-[5-Amino-1-(5-phospho-D-ribosyl)imidazole-4-carboxamido]succinate <=> 5-Amino-1-(5-Phospho-D-ribosyl)imidazole-4-carboxamide + Fumarate  (cytosol)
   Genes: WP_003773774.1

7. Adenylsuccinate lyase, EC 4.3.2.2
   N6-(1,2-Dicarboxyethyl)-AMP <=> AMP + Fumarate  (cytosol)
   Genes: WP_003773774.1

8. Adenylosuccinate synthase, EC 6.3.4.4
   L-Aspartate + GTP + IMP => N6-(1,2-Dicarboxyethyl)-AMP + GDP + 2 H+ + Phosphate  (cytosol)
   Genes: WP_013852663.1

9. Guanylate kinase  GMPdATP, EC 2.7.4.8
   DATP + GMP <=> DADP + GDP  (cytosol)
   Genes: WP_013853072.1

10. GMP reductase, EC 1.7.1.7
   GMP + 2 H+ + NADPH => IMP + NADP+ + Ammonium  (cytosol)
   Genes: WP_013853491.1

11. IMP cyclohydrolase, EC 3.5.4.10
   H2O + IMP <=> 5-Formamido-1-(5-phospho-D-ribosyl)imidazole-4-carboxamide  (cytosol)

12. IMP dehydrogenase, EC 1.1.1.205
   H2O + IMP + NAD+ => H+ + NADH + Xanthosine 5'-phosphate  (cytosol)
   Genes: WP_003774953.1

13. GMP synthase, EC 6.3.5.2
   ATP + L-Glutamine + H2O + Xanthosine 5'-phosphate => AMP + L-Glutamate + GMP + 2 H+ + Diphosphate  (cytosol)
   Genes: WP_003774956.1 or WP_013852844.1

Genes: WP_003773774.1, WP_013852663.1, WP_003774293.1, WP_013853072.1, WP_013853491.1, WP_003774956.1, WP_013852844.1, WP_003774953.1, WP_013852400.1, WP_013852401.1